AGORA2 Bifidobacterium pseudocatenulatum DSM 20438: Nucleotide interconversion
Organism: Bifidobacterium pseudocatenulatum DSM 20438
42 reactions and 22 genes.

1. Adenylate Kinase (ADK1), EC 2.7.4.3
   AMP + ATP ⇌ 2 ADP  (cytosol)
   Genes: 547043.6.peg.271

2. adenylate kinase (dTTP) (ADK10)
   AMP + dTTP ⇌ ADP + dTDP  (cytosol)
   Genes: 547043.6.peg.271

3. adenylate kinase (Inorganic triphosphate) (ADK2), EC 2.7.4.3
   AMP + triphosphate(5-) ⇌ ADP + Diphosphate  (cytosol)
   Genes: 547043.6.peg.271

4. Adentylate Kinase (GTP) (ADK3), EC 2.7.4.10, 2.7.4.4
   AMP + GTP ⇌ ADP + GDP  (cytosol)
   Genes: 547043.6.peg.271

5. Adenylate Cyclase (ADNCYC), EC 4.6.1.1
   ATP → 3,5-cyclic AMP(1-) + Diphosphate  (cytosol)
   Genes: 547043.6.peg.1510

6. ADPribose Diphosphatase (ADPRDP), EC 3.6.1.13
   ADPribose + H2O → AMP + 2 H+ + alpha-D-Ribose 5-phosphate  (cytosol)
   Genes: 547043.6.peg.1046

7. Adenylosuccinate Synthase (ADSS), EC 6.3.4.4
   L-aspartate + GTP + IMP → N6-(1,2-Dicarboxyethyl)-AMP + GDP + 2 H+ + phosphate  (cytosol)
   Genes: 547043.6.peg.1529

8. 3, 5-Bisphosphate Nucleotidase (BPNT), EC 3.1.3.7, 3.1.3.97
   H2O + adenosine 3,5-bismonophosphate(4-) → AMP + phosphate  (cytosol)

9. CMP nucleosidase (CMPN), EC 3.2.2.10
   CMP + H2O → cytosine + alpha-D-Ribose 5-phosphate  (cytosol)

10. ATPcytidine 5-Phosphotransferase (CYTDK1), EC 2.7.1.213, 2.7.1.48
   ATP + Cytidine → ADP + CMP + H+  (cytosol)
   Genes: 547043.6.peg.1849

11. cytidine kinase (GTP) (CYTDK2), EC 2.7.1.213, 2.7.1.48
   Cytidine + GTP → CMP + GDP + H+  (cytosol)
   Genes: 547043.6.peg.1849

12. Deoxyguanylate Kinase (dGMP:ATP) (DGK1), EC 2.7.4.12, 2.7.4.13, 2.7.4.8
   ATP + dGMP ⇌ ADP + dGDP  (cytosol)
   Genes: 547043.6.peg.29

13. adenylate kinase (dGTP) (ADK9)
   AMP + dGTP ⇌ ADP + dGDP  (cytosol)
   Genes: 547043.6.peg.271

14. Guanosine ribohydrolase (GNNUC), EC 3.2.2.1
   Guanosine + H2O → Guanine + D-ribose  (cytosol)
   Genes: 547043.6.peg.1609 or 547043.6.peg.53 or 547043.6.peg.699

15. IMP Dehydrogenase (IMPD), EC 1.1.1.205
   H2O + IMP + NAD+ → H+ + NADH + Xanthosine 5-phosphate  (cytosol)
   Genes: 547043.6.peg.1166 or 547043.6.peg.138

16. GMP Synthase (GMPS2), EC 6.3.5.2
   ATP + L-glutamine + H2O + Xanthosine 5-phosphate → AMP + L-glutamate + GMP + 2 H+ + Diphosphate  (cytosol)
   Genes: 547043.6.peg.1058 or 547043.6.peg.407

17. Guanylate Kinase (GMP:ATP) (GK1), EC 2.7.4.8
   ATP + GMP ⇌ ADP + GDP  (cytosol)
   Genes: 547043.6.peg.29

18. guanylate kinase (GMPdATP) (GK2), EC 2.7.4.8
   dATP + GMP ⇌ dADP + GDP  (cytosol)
   Genes: 547043.6.peg.29

19. adenylate kinase (dATP) (ADK7)
   AMP + dATP ⇌ ADP + dADP  (cytosol)
   Genes: 547043.6.peg.271

20. ATP:AMP Phosphotransferase Ec:2.7.4.11 (r0345)
   ATP + dAMP(2-) ⇌ ADP + dADP  (cytosol)
   Genes: 547043.6.peg.271

21. Inosine hydrolase (INSH), EC 3.2.2.8
   H2O + Inosine → Hypoxanthine + D-ribose  (cytosol)
   Genes: 547043.6.peg.1609 or 547043.6.peg.53 or 547043.6.peg.699

22. Ribonucleoside-Diphosphate Reductase (ADP) (RNDR1), EC 1.17.4.1
   ADP + Reduced thioredoxin → dADP + H2O + Oxidized thioredoxin  (cytosol)
   Genes: 547043.6.peg.1110 and 547043.6.peg.1111 and 547043.6.peg.1112

23. Ribonucleoside-Diphosphate Reductase (GDP) (RNDR2), EC 1.17.4.1
   GDP + Reduced thioredoxin → dGDP + H2O + Oxidized thioredoxin  (cytosol)
   Genes: 547043.6.peg.1110 and 547043.6.peg.1111 and 547043.6.peg.1112

24. Ribonucleoside-Diphosphate Reductase (UDP) (RNDR4), EC 1.17.4.1
   Reduced thioredoxin + UDP → dUDP + H2O + Oxidized thioredoxin  (cytosol)
   Genes: 547043.6.peg.1110 and 547043.6.peg.1111 and 547043.6.peg.1112

25. adenylate kinase (dUTP) (ADK11)
   AMP + dUTP ⇌ ADP + dUDP  (cytosol)
   Genes: 547043.6.peg.271

26. ATP:dUMP Phosphotransferase (URIDK3), EC 3.2.1.18
   ATP + dUMP ⇌ ADP + dUDP  (cytosol)
   Genes: 547043.6.peg.1285

27. ribonucleoside-triphosphate reductase (ATP) (RNTR1), EC 1.17.4.2
   ATP + Reduced thioredoxin → dATP + H2O + Oxidized thioredoxin  (cytosol)
   Genes: 547043.6.peg.765

28. ribonucleoside-triphosphate reductase (GTP) (RNTR2), EC 1.17.4.2
   GTP + Reduced thioredoxin → dGTP + H2O + Oxidized thioredoxin  (cytosol)
   Genes: 547043.6.peg.765

29. Thymidylate Synthase (TMDS), EC 2.1.1.45
   dUMP + 5,10-Methylenetetrahydrofolate → 7,8-Dihydrofolate + dTMP  (cytosol)
   Genes: 547043.6.peg.212

30. DTMP Kinase (DTMPK), EC 2.7.4.12, 2.7.4.13, 2.7.4.9
   ATP + dTMP → ADP + dTDP  (cytosol)
   Genes: 547043.6.peg.463

31. UMP Kinase (UMPK), EC 2.7.4.14, 2.7.4.22, 2.7.4.4
   ATP + UMP ⇌ ADP + UDP  (cytosol)
   Genes: 547043.6.peg.1285

32. Xanthosine hydrolase (XTSNH), EC 3.2.2.8
   H2O + xanthosine → D-ribose + Xanthine  (cytosol)
   Genes: 547043.6.peg.1609 or 547043.6.peg.53 or 547043.6.peg.699

33. adenylate kinase (CTP) (ADK5)
   AMP + CTP ⇌ ADP + CDP  (cytosol)
   Genes: 547043.6.peg.271

34. Ribonucleoside-Diphosphate Reductase (CDP) (RNDR3), EC 1.17.4.1
   CDP + Reduced thioredoxin → dCDP + H2O + Oxidized thioredoxin  (cytosol)
   Genes: 547043.6.peg.1110 and 547043.6.peg.1111 and 547043.6.peg.1112

35. adenylate kinase (dCTP) (ADK8)
   AMP + dCTP ⇌ ADP + dCDP  (cytosol)
   Genes: 547043.6.peg.271

36. CTP Synthase (NH3) (CTPS1), EC 6.3.4.2
   ATP + Ammonium + UTP → ADP + CTP + 2 H+ + phosphate  (cytosol)
   Genes: 547043.6.peg.1086

37. dCTP deaminase (DCTPD2), EC 3.5.4.13
   CTP + H2O + H+ → Ammonium + UTP  (cytosol)
   Genes: 547043.6.peg.1855

38. UTPcytidine 5-phosphotransferase (CYTDK4), EC 2.7.1.48
   Cytidine + UTP → CMP + H+ + UDP  (cytosol)
   Genes: 547043.6.peg.1849

39. ribonucleoside-triphosphate reductase (UTP) (RNTR4), EC 1.17.4.2
   Reduced thioredoxin + UTP → dUTP + H2O + Oxidized thioredoxin  (cytosol)
   Genes: 547043.6.peg.765

40. Uridine triphosphate:AMP phosphotransferase (UTPATPT), EC 2.7.4.10
   AMP + UTP ⇌ ADP + UDP  (cytosol)
   Genes: 547043.6.peg.271

41. ribonucleoside-triphosphate reductase (CTP) (RNTR3), EC 1.17.4.2
   CTP + Reduced thioredoxin → dCTP + H2O + Oxidized thioredoxin  (cytosol)
   Genes: 547043.6.peg.765

42. dCTP deaminase (DCTPD), EC 3.5.4.13
   dCTP + H2O + H+ → dUTP + Ammonium  (cytosol)
   Genes: 547043.6.peg.1855